Solarfood_original (AzizBenA/iABA974_SoF1_GEM): Nitrogen metabolism
Organism: an organism or community that the file does not name
12 reactions and 8 genes.
The model file names no subsystems; reactions are grouped by the subsystem or pathway that their identifiers have in BiGG, VMH, KEGG or MetaCyc, so a group may be only a fragment of its pathway.

1. Allantoinase (ALLTN), EC 3.5.2.5
   Allantoin + H2O => Allantoate + H+  (cytosol)
   Rhea 30819, 30820; MetaNetX MNXR95769

2. Glutamate dehydrogenase (NAD) (GDH1), EC 1.4.1.2, 1.4.1.3, 1.4.1.4
   L-Glutamate + H2O + NAD+ <=> 2-Oxoglutarate + 2 H+ + NADH + Ammonia  (cytosol)
   Genes: AAFOLC_21170
   Rhea 15133, 15134; KEGG R00243; MetaNetX MNXR100085

3. Glycine cleavage system, cytosol (GLYCL_2), EC 1.4.4.2, 1.8.1.4, 2.1.2.10
   CO2 + 5,10-Methylenetetrahydrofolate + NADH + Ammonium => Glycine + NAD+ + 5,6,7,8-Tetrahydrofolate  (cytosol)
   Genes: AAFOLC_07690
   Rhea 27758, 27759; KEGG R01221; MetaNetX MNXR100330

4. Carboxylic acid dissociation (H2CO3D)
   CO2 + H2O <=> Carbonic acid  (cytosol)
   Genes: AAFOLC_17180
   MetaNetX MNXR138493

5. Nitric oxide dioxygenase (NODOx), EC 1.14.12.17
   NADH + 2 Nitric oxide + 2 O2 => H+ + NAD+ + 2 Nitrate  (cytosol)
   Genes: AAFOLC_08410
   Rhea 19469, 19470; KEGG R05724; MetaNetX MNXR101996

6. Nitric oxide dioxygenase (NODOy), EC 1.14.12.17
   NADPH + 2 Nitric oxide + 2 O2 => H+ + NADP+ + 2 Nitrate  (cytosol)
   Genes: AAFOLC_08410
   Rhea 19465, 19466; KEGG R05725; MetaNetX MNXR101997

7. Nitrite Reductase (NADPH) (NTRIR2y), EC 1.7.1.4
   5 H+ + 3 NADPH + Nitrite => 2 H2O + 3 NADP+ + Ammonium  (cytosol)
   Genes: AAFOLC_11235
   Rhea 24632, 24633; KEGG R00789; MetaNetX MNXR102063

8. Phenethylamine oxidase (PEAMNOpp), EC 1.4.3.21, 1.4.3.22, 1.4.3.4, 1.4.3.6
   H2O + O2 + Phenethylamine => Hydrogen peroxide + Ammonium + Phenylacetaldehyde  (periplasm)
   Genes: AAFOLC_06035
   Rhea 25265, 25266; KEGG R02613; MetaNetX MNXR102461

9. Ureidoglycolate hydrolase (UGLYCH), EC 3.5.1.116, 3.5.3.19
   H2O + 2 H+ + (-)-Ureidoglycolate => CO2 + Glyoxylate + 2 Ammonium  (cytosol)
   Rhea 19809, 19810; KEGG R00469; MetaNetX MNXR105091

10. Urea carboxylase (UREASE), EC 6.3.4.6
   ATP + Bicarbonate + Urea <=> ADP + Allophanate + H+ + Phosphate  (cytosol)
   Genes: AAFOLC_07485
   Rhea 20896, 20897; KEGG R00774; MetaNetX MNXR105149

11. Allophanate hydrolase (ALPHNH), EC 3.5.1.54
   Allophanate + H2O + 3 H+ => 2 CO2 + 2 Ammonium  (cytosol)
   Genes: AAFOLC_07485 or AAFOLC_08440
   Rhea 19029, 19030; KEGG R00005; MetaNetX MNXR95786

12. Nitrous oxide reductase (nadh) (N2OR), EC 1.7.99.6
   Nitrous oxide + H+ + NADH => H2O + Nitrogen + NAD+  (cytosol)
   MetaNetX MNXR101796

Genes: AAFOLC_07485, AAFOLC_08440, AAFOLC_21170, AAFOLC_07690, AAFOLC_17180, AAFOLC_08410, AAFOLC_11235, AAFOLC_06035